A KEGG organism pathway
Organism: Streptococcus salivarius JIM8777 (Prokaryotes > Bacteria > Bacilli > Streptococcus)
Projected from a reference pathway through KEGG orthologs, so not all of it need apply to this organism.
Only part of this genome's gene assignments is listed here.

## Reaction sequence 1
1. 5-Phospho-alpha-D-ribose 1-diphosphate <=> 1-(5-Phospho-D-ribosyl)-ATP. 1-(5-Phospho-D-ribosyl)-ATP + Diphosphate <=> ATP + 5-Phospho-alpha-D-ribose 1-diphosphate (R01071, EC 2.4.2.17). Catalysed by ATP phosphoribosyltransferase: hisG (SALIVA_0842); ATP phosphoribosyltransferase regulatory subunit: hisZ (SALIVA_0841).
2. 1-(5-Phospho-D-ribosyl)-ATP => Phosphoribosyl-AMP. 1-(5-Phospho-D-ribosyl)-ATP + H2O <=> Phosphoribosyl-AMP + Diphosphate (R04035, EC 3.6.1.31). Catalysed by phosphoribosyl-ATP pyrophosphohydrolase: hisE (SALIVA_0849).
3. Phosphoribosyl-AMP => 5-(5-Phospho-D-ribosylaminoformimino)-1-(5-phosphoribosyl)-imidazole-4-carboxamide. Phosphoribosyl-AMP + H2O <=> 5-(5-Phospho-D-ribosylaminoformimino)-1-(5-phosphoribosyl)-imidazole-4-carboxamide (R04037, EC 3.5.4.19). Catalysed by phosphoribosyl-AMP cyclohydrolase: hisI (SALIVA_0848).
4. 5-(5-Phospho-D-ribosylaminoformimino)-1-(5-phosphoribosyl)-imidazole-4-carboxamide <=> N-(5'-Phospho-D-1'-ribulosylformimino)-5-amino-1-(5''-phospho-D-ribosyl)-4-imidazolecarboxamide (R04640, EC 5.3.1.16). Catalysed by phosphoribosylformimino-5-aminoimidazole carboxamide ribotide isomerase: hisA (SALIVA_0846).
5. N-(5'-Phospho-D-1'-ribulosylformimino)-5-amino-1-(5''-phospho-D-ribosyl)-4-imidazolecarboxamide => D-erythro-1-(Imidazol-4-yl)glycerol 3-phosphate. N-(5'-Phospho-D-1'-ribulosylformimino)-5-amino-1-(5''-phospho-D-ribosyl)-4-imidazolecarboxamide + L-Glutamine <=> D-erythro-1-(Imidazol-4-yl)glycerol 3-phosphate + 1-(5'-Phosphoribosyl)-5-amino-4-imidazolecarboxamide + L-Glutamate (R04558, EC 4.3.2.10). Catalysed by imidazole glycerol-phosphate synthase subunit HisF: hisF (SALIVA_0847); imidazole glycerol-phosphate synthase subunit HisH: hisH (SALIVA_0845).
6. D-erythro-1-(Imidazol-4-yl)glycerol 3-phosphate => 3-(Imidazol-4-yl)-2-oxopropyl phosphate. D-erythro-1-(Imidazol-4-yl)glycerol 3-phosphate <=> 3-(Imidazol-4-yl)-2-oxopropyl phosphate + H2O (R03457, EC 4.2.1.19). Catalysed by imidazoleglycerol-phosphate dehydratase: hisB (SALIVA_0844).
7. 3-(Imidazol-4-yl)-2-oxopropyl phosphate <=> L-Histidinol phosphate. L-Histidinol phosphate + 2-Oxoglutarate <=> 3-(Imidazol-4-yl)-2-oxopropyl phosphate + L-Glutamate (R03243, EC 2.6.1.9). Catalysed by histidinol-phosphate aminotransferase: hisC (SALIVA_0840).
8. L-Histidinol phosphate => L-Histidinol. L-Histidinol phosphate + H2O <=> L-Histidinol + Orthophosphate (R03013, EC 3.1.3.15). Catalysed by histidinol-phosphatase (PHP family): hisK (SALIVA_0837).
9. L-Histidinol => L-Histidinal. L-Histidinol + NAD+ <=> L-Histidinal + NADH + H+ (R03012, EC 1.1.1.23). Catalysed by histidinol dehydrogenase: hisD (SALIVA_0843).
10. L-Histidinal => L-Histidine. L-Histidinal + H2O + NAD+ <=> L-Histidine + NADH + H+ (R01163, EC 1.1.1.23). Catalysed by histidinol dehydrogenase: hisD.

## Further reactions
L-Glutamate + L-Cysteine => gamma-L-Glutamyl-L-cysteine. ATP + L-Glutamate + L-Cysteine <=> ADP + Orthophosphate + gamma-L-Glutamyl-L-cysteine (R00894, EC 6.3.2.2). Catalysed by glutamate---cysteine ligase: gshAB (SALIVA_1480).

The pathway described above: Histidine metabolism - Streptococcus salivarius JIM8777
KEGG pathway stj00340
Class: Metabolism > Amino acid metabolism

## Modules complete in this genome
Histidine biosynthesis, PRPP => histidine (M00026)
